# alpha-Linolenic acid metabolism - Alicyclobacillus acidocaldarius subsp. acidocaldarius Tc-4-1
KEGG pathway aad00592
Organism: Alicyclobacillus acidocaldarius subsp. acidocaldarius Tc-4-1 (Prokaryotes > Bacteria > Bacilli > Alicyclobacillus)
Projected from a reference pathway through KEGG orthologs, so not all of it need apply to this organism.
Class: Metabolism > Lipid metabolism

Reactions:
3-Oxo-OPC8-CoA => OPC6-CoA. OPC6-CoA + Acetyl-CoA <=> CoA + 3-Oxo-OPC8-CoA (R07891, EC 2.3.1.16). Catalysed by acetyl-CoA acyltransferase: atoB (TC41_1396), atoB (TC41_0187), fadA (TC41_1489).
3-Oxo-OPC6-CoA => OPC4-CoA. OPC4-CoA + Acetyl-CoA <=> CoA + 3-Oxo-OPC6-CoA (R07895, EC 2.3.1.16). Catalysed by acetyl-CoA acyltransferase: atoB, fadA.
3-Oxo-OPC4-CoA => (+)-7-Isojasmonic acid CoA. (+)-7-Isojasmonic acid CoA + Acetyl-CoA <=> CoA + 3-Oxo-OPC4-CoA (R07899, EC 2.3.1.16). Catalysed by acetyl-CoA acyltransferase: atoB, fadA.
